One subsystem of 895 (emmaatlls/git_repository_emma), a genome-scale metabolic model of an organism or community that the file does not name: 8 reactions and 4 genes.
The model file names no subsystems; reactions are grouped by the subsystem or pathway that their identifiers have in BiGG, VMH, KEGG or MetaCyc, so a group may be only a fragment of its pathway.

reaction | equation | compartment | EC | gene rule | PMID
Adenylate kinase (Inorganic triphosphate) | AMP + Inorganic triphosphate ⇌ ADP + Diphosphate | cytosol | 2.7.4.3 | OKGECE_00870 | -
Adenylate kinase (Inorganic triphosphate) | AMP + Inorganic triphosphate ⇌ ADP + Diphosphate | cytosol | - | OKGECE_00870 | -
CTP synthase  NH3 | ATP + Ammonium + UTP → ADP + CTP + 2 H+ + Phosphate | cytosol | 6.3.4.2 | OKGECE_01304 | -
Glutamyl-tRNA synthetase | ATP + L-Glutamate + TRNA (Glu) → AMP + L-Glutamyl-tRNA(Glu) + Diphosphate | cytosol | - | OKGECE_02959 | -
5-Methylcytosine aminohydrolase | 5-Methylcytosine + H2O + H+ → Ammonium + Thymine | cytosol | 3.5.4.1 | OKGECE_03210 | -
Purine-nucleoside phosphorylase (Deoxyguanosine) | Deoxyguanosine + Phosphate ⇌ 2-Deoxy-D-ribose 1-phosphate + Guanine | cytosol | - | - | -
Purine-nucleoside phosphorylase (Deoxyinosine) | Deoxyinosine + Phosphate ⇌ 2-Deoxy-D-ribose 1-phosphate + Hypoxanthine | cytosol | - | - | -
Pyrimidine-nucleoside phosphorylase (cytosine) | Cytidine + Phosphate ⇌ Cytosine + Alpha-D-Ribose 1-phosphate | cytosol | - | - | -

Subsystem: Nucleotide Metabolism